EMBL GEMs Porphyromonas gingivalis ATCC 33277: TCA cycle
Organism: Porphyromonas gingivalis ATCC 33277
3 reactions and 2 genes.
The model file names no subsystems; reactions are grouped by the subsystem or pathway that their identifiers have in BiGG, VMH, KEGG or MetaCyc, so a group may be only a fragment of its pathway.

- 2-Oxoglutarate + CoA + H+ + Oxidized ferredoxin -> CO2 + Succinyl-CoA + Reduced ferredoxin in the cytosol. 2-oxoglutarate synthase (rev) (EC 1.2.7.3), no gene assigned.
- ATP + Bicarbonate + Pyruvate -> ADP + H+ + Oxaloacetate + Phosphate in the cytosol. Pyruvate carboxylase (EC 6.4.1.1), encoded by PGN_RS02400 [WP_012457559_1].
- NAD+ + Dihydrolipoamide -> H+ + NADH + Lipoamide in the cytosol. Pyruvate dehydrogenase (dihydrolipoamide dehydrogenase) reversible (EC 1.8.1.4), encoded by lpdA [WP_012457806_1].

Genes: PGN_RS02400, lpdA